One subsystem of Pseudomonas putida KT2440 (brsynth/rptools), a genome-scale metabolic model of Pseudomonas putida KT2440: 8 reactions and 9 genes.

reaction | equation | compartment | EC | gene rule | PMID
R11895B3D | diphosphate + 1-(5-phospho-beta-D-ribosyl)-ATP ⇌ ATP + 5-phospho-alpha-D-ribose 1-diphosphate | cytoplasm | 2.4.2.17 | HIS1_PSEPK | -
R555233E0 | 1-(5-phospho-beta-D-ribosyl)-ATP + H2O → H(+) + diphosphate + 1-(5-phospho-beta-D-ribosyl)-5'-AMP | cytoplasm | 3.6.1.31 | HIS2_PSEPK | -
R2A242E9B | 1-(5-phospho-beta-D-ribosyl)-5'-AMP + H2O → 1-(5-phospho-beta-D-ribosyl)-5-[(5-phospho-beta-D-ribosylamino)methylideneamino]imidazole-4-carboxamide | cytoplasm | 3.5.4.19 | HIS3_PSEPK | -
R23B5E05B | 1-(5-phospho-beta-D-ribosyl)-5-[(5-phospho-beta-D-ribosylamino)methylideneamino]imidazole-4-carboxamide → 5-[(5-phospho-1-deoxy-D-ribulos-1-ylimino)methylamino]-1-(5-phospho-beta-D-ribosyl)imidazole-4-carboxamide | cytoplasm | 5.3.1.16 | HIS4_PSEPK | -
R5B92E7BD | 5-[(5-phospho-1-deoxy-D-ribulos-1-ylimino)methylamino]-1-(5-phospho-beta-D-ribosyl)imidazole-4-carboxamide + L-glutamine → H(+) + D-erythro-1-(imidazol-4-yl)glycerol 3-phosphate + 5-amino-1-(5-phospho-D-ribosyl)imidazole-4-carboxamide + L-glutamate | cytoplasm | 2.4.2.-, 4.1.3.- | HIS5_PSEPK and HIS6_PSEPK | -
R95E42B97 | D-erythro-1-(imidazol-4-yl)glycerol 3-phosphate → 3-(imidazol-4-yl)-2-oxopropyl phosphate + H2O | cytoplasm | 4.2.1.19 | HIS7_PSEPK | -
RD462190A | 3-(imidazol-4-yl)-2-oxopropyl phosphate + L-glutamate ⇌ L-histidinol phosphate + 2-oxoglutarate | cytoplasm | 2.6.1.9 | HIS8_PSEPK | -
RF3AF94EC | L-histidinol phosphate + H2O → L-histidinol + phosphate | cytoplasm | 3.1.3.15 | GMHBB_PSEPK | -

Subsystem: seed:Histidine Biosynthesis